Cardiolipin Biosynthesis CL(a-13:0/i-20:0/i-24:0/i-12:0) (SMP0048144, PW049050)

Organism: Homo sapiens
Category: Disease

Summary:
Cardiolipin (CL) is an important component of the inner mitochondrial membrane where it constitutes about 20% of the total lipid composition. It is essential for the optimal function of numerous enzymes that are involved in mitochondrial energy metabolism. (Wikipedia) Cardiolipin biosynthesis occurs mainly in the mitochondria, but there also exists an alternative synthesis route for CDP-diacylglycerol that takes place in the endoplasmic reticulum. This second route may supplement this pathway. All membrane-localized enzymes are coloured dark green in the image. First, dihydroxyacetone phosphate (or glycerone phosphate) from glycolysis is used by the cytosolic enzyme glycerol-3-phosphate dehydrogenase [NAD(+)] to synthesize sn-glycerol 3-phosphate. Second, the mitochondrial outer membrane enzyme glycerol-3-phosphate acyltransferase esterifies an acyl-group to the sn-1 position of sn-glycerol 3-phosphate to form 1-acyl-sn-glycerol 3-phosphate (lysophosphatidic acid or LPA). Third, the enzyme 1-acyl-sn-glycerol-3-phosphate acyltransferase converts LPA into phosphatidic acid (PA or 1,2-diacyl-sn-glycerol 3-phosphate) by esterifying an acyl-group to the sn-2 position of the glycerol backbone. PA is then transferred to the inner mitochondrial membrane to continue cardiolipin synthesis. Fourth, magnesium-dependent phosphatidate cytidylyltransferase catalyzes the conversion of PA into CDP-diacylglycerol. Fifth, CDP-diacylglycerol--glycerol-3-phosphate 3-phosphatidyltransferase synthesizes phosphatidylglycerophosphate (PGP). Sixth, phosphatidylglycerophosphatase and protein-tyrosine phosphatase dephosphorylates PGP to form phosphatidylglycerol (PG). Last, cardiolipin synthase catalyzes the synthesis of cardiolipin by transferring a phosphatidyl group from a second CDP-diacylglycerol to PG. It requires a divalent metal cation cofactor. Newly synthesized cardiolipins undergo remodeling, a process carried out by the enzyme tafazzin. A mutated tafazzin gene disrupts this post-synthetic remodeling and causes Barth syndrome (BTHS), an X-linked human disease (PMID: 16973164). BTHS patients seem to lack acyl specificity and consequently, many potential cardiolipin species can exist (PMID: 16226238).

Proteins:
Phosphatidate cytidylyltransferase 2 (CDS2, O95674); Cardiolipin synthase (CRLS1, Q9UJA2); CDP-diacylglycerol--glycerol-3-phosphate 3-phosphatidyltransferase, mitochondrial (PGS1, Q32NB8); Glycerol-3-phosphate acyltransferase 1, mitochondrial (GPAM, Q9HCL2); Glycerol-3-phosphate dehydrogenase [NAD(+)], cytoplasmic (GPD1, P21695); Phosphatidylglycerophosphatase and protein-tyrosine phosphatase 1 (PTPMT1, Q8WUK0); 1-acyl-sn-glycerol-3-phosphate acyltransferase epsilon (AGPAT5, Q9NUQ2)

Metabolites:
Anteisotridecanoyl-CoA; CDP-DG(a-13:0/i-20:0); CDP-DG(i-24:0/i-12:0); CL(a-13:0/i-20:0/i-24:0/i-12:0); Coenzyme A; Cytidine monophosphate; Cytidine triphosphate; Dihydroxyacetone phosphate; Glycerol 3-phosphate; Hydrogen Ion; Isoeicosanoyl-CoA; LPA(a-13:0/0:0); NAD; NADH; PA(a-13:0/i-20:0); PG(a-13:0/i-20:0); PGP(a-13:0/i-20:0); Phosphate; Pyrophosphate; Water

Reactions and transport:
1. NADH + Dihydroxyacetone phosphate + Hydrogen Ion => NAD + Glycerol 3-phosphate; catalysed by Glycerol-3-phosphate dehydrogenase [NAD(+)], cytoplasmic (GPD1)
2. Anteisotridecanoyl-CoA + Glycerol 3-phosphate => Coenzyme A + LPA(a-13:0/0:0); catalysed by Glycerol-3-phosphate acyltransferase 1, mitochondrial (GPAM)
3. LPA(a-13:0/0:0) + Isoeicosanoyl-CoA => Coenzyme A + PA(a-13:0/i-20:0); catalysed by 1-acyl-sn-glycerol-3-phosphate acyltransferase epsilon (AGPAT5)
4. Cytidine triphosphate + PA(a-13:0/i-20:0) => CDP-DG(a-13:0/i-20:0) + Pyrophosphate; catalysed by Phosphatidate cytidylyltransferase 2 (CDS2); EC 2.7.7.41
5. CDP-DG(a-13:0/i-20:0) + Glycerol 3-phosphate => Cytidine monophosphate + PGP(a-13:0/i-20:0); catalysed by CDP-diacylglycerol--glycerol-3-phosphate 3-phosphatidyltransferase, mitochondrial (PGS1); EC 2.7.8.5
6. Water + PGP(a-13:0/i-20:0) => PG(a-13:0/i-20:0) + Phosphate; catalysed by Phosphatidylglycerophosphatase and protein-tyrosine phosphatase 1 (PTPMT1)
7. PG(a-13:0/i-20:0) + CDP-DG(i-24:0/i-12:0) => Cytidine monophosphate + CL(a-13:0/i-20:0/i-24:0/i-12:0); catalysed by Cardiolipin synthase (CRLS1)

Linked pathways:
Glycolysis via Dihydroxyacetone phosphate

References:
PMID 16678169, PMID 21173190, PMID 22409430, PMID 18238778, PMID 16460752, PMID 24549054, PMID 7772607, PMID 14702039, PMID 17974005